One subsystem of 176279.9 (emmamglass/PATHGENN), a genome-scale metabolic model of Staphylococcus epidermidis RP62A: 4 reactions and 15 genes.
The model file names no subsystems; reactions are grouped by the subsystem or pathway that their identifiers have in BiGG, VMH, KEGG or MetaCyc, so a group may be only a fragment of its pathway.
Identifiers like std:SPPN_10495 are KEGG genes, often of other species, which seem to stand in for this genome's matching genes.

1. primary_alcohol:NAD+ oxidoreductase, EC 1.1.1.1, 1.1.1.71
   1-Alcohol + NAD <-> RCHO + NADH + H+  (cytosol)
   Genes: std:SPPN_10495 or ser:SERP2469 or ser:SERP0257 or ser:SERP1962 or efq:DR75_2149 or ssp:SSP1623 or reh:H16_B1699 or ser:SERP0389

2. Aldehyde:NAD+ oxidoreductase, EC 1.2.1.3, 1.2.1.5
   H2O + NAD + RCHO <-> Fatty acid + NADH + 2 H+  (cytosol)
   Genes: ser:SERP2084 or ser:SERP1456 or ser:SERP1729 or sld:T261_0279

3. Acetyl-Coa C-Acyltransferase, Putative / 3-Ketoacyl-Coa Thiolase, Putative, EC 2.3.1.9
   2 Acetyl-CoA <-> Acetoacetyl-CoA + CoA  (cytosol)
   Genes: ser:SERP0032 or ser:SERP0220

4. Probable Enoyl-Coa Hydratase/Isomerase, EC 4.2.1.-, 4.2.1.17, 4.2.1.55
   H2O + Crotonyl-CoA <-> (S)-3-Hydroxybutyryl-CoA  (cytosol)
   Genes: dex:HWD60_13890

Genes: std:SPPN_10495, ser:SERP2469, ser:SERP0257, ser:SERP1962, efq:DR75_2149, ssp:SSP1623, reh:H16_B1699, ser:SERP0389, ser:SERP2084, ser:SERP1456, ser:SERP1729, sld:T261_0279, ser:SERP0032, ser:SERP0220, dex:HWD60_13890

Subsystem: Fatty Acid Degradation